Path2Models BMID000000140498: Reactions with no subsystem (part 2 of 5)
Organism: Thermus thermophilus (strain HB8 / ATCC 27634 / DSM 579)
668 reactions and 382 genes.

122. MNXR61449_i, EC 1.10.2.2
   2 a reduced c-type cytochrome + L-glutamine residue <-> an ubiquinol + 2 ferricytochrome c  (intracellular)

123. MNXR64192_i, EC 1.8.2.1
   H2O + 2 ferricytochrome c + HSO(3)(-) <-> 2 a reduced c-type cytochrome + sulfate  (intracellular)
   Genes: MetaCyc_GH8R_1446_MONOMER or MetaCyc_GH8R_1447_MONOMER

124. MNXR61999_i, EC 1.1.2.3
   (S)-lactate + 2 ferricytochrome c <-> 2 a reduced c-type cytochrome + pyruvate  (intracellular)
   Genes: MetaCyc_GH8R_2101_MONOMER or MetaCyc_GH8R_1145_MONOMER

125. MNXR61914_i, EC 1.9.3.1
   2 H2O + 4 ferricytochrome c <-> 4 a reduced c-type cytochrome + dioxygen  (intracellular)

126. MNXR37261_i, EC 1.14.13.83
   H2O + NAD(+) + precorrin-3B <-> H(+) + NADH(2-) + precorrin-3A(7-) + dioxygen  (intracellular)

127. MNXR20704_i, EC 1.2.1.3
   H2O + octanal + NAD(+) <-> 2 H(+) + NADH(2-) + octanoate  (intracellular)
   Genes: MetaCyc_GH8R_999_MONOMER

128. MNXR23950_i, EC 1.3.1.9
   H(+) + NADH(2-) + a trans oct-2-enoyl-[acp] <-> an octanoyl-[acp] + NAD(+)  (intracellular)
   Genes: MetaCyc_GH8R_318_MONOMER

129. MNXR23869_i, EC 1.3.1.39
   H(+) + NADPH + a trans oct-2-enoyl-[acp] <-> NADP(+) + an octanoyl-[acp]  (intracellular)

130. MNXR37882_i, EC 2.3.1.41
   CO(2) + a 3-oxo-decanoyl-[acp] + holo-[acyl-carrier protein] <-> an octanoyl-[acp] + a malonyl-[acp]  (intracellular)

131. MNXR37315_i, EC 2.3.1.41
   a 3-oxo-cis-Δ7-tetradecenoyl-[acp] + CO(2) + holo-[acyl-carrier protein] <-> a cis-Δ5-dodecenoyl-[acp] + a malonyl-[acp]  (intracellular)

132. MNXR24132_i, EC 1.3.1.10
   H(+) + a trans-Δ3-cis-Δ5-dodecenoyl-[acp] + NADPH <-> a cis-Δ5-dodecenoyl-[acp] + NADP(+)  (intracellular)
   Genes: MetaCyc_GH8R_318_MONOMER

133. NADPH:quinone oxidoreductase (MNXR60400_i), EC 1.6.5.10, 1.6.5.2
   H(+) + a quinone + NADPH <-> a quinol + NADP(+)  (intracellular)
   Genes: MetaCyc_GH8R_694_MONOMER or MetaCyc_GH8R_1985_MONOMER

134. MNXR37177_i, EC 1.1.5.4
   a quinone + (S)-malate <-> a quinol + oxaloacetate  (intracellular)
   Genes: MetaCyc_GH8R_2101_MONOMER or MetaCyc_GH8R_545_MONOMER

135. citrate oxaloacetate-lyase (forming acetate from the pro-S carboxymethyl group of citrate) (MNXR1171_i), EC 4.1.3.6
   citrate <-> acetate + oxaloacetate  (intracellular)
   Genes: TTH_RS06795 [TTHA1343]

136. O3-acetyl-L-serine:thiosulfate 2-amino-2-carboxyethyltransferase (reducing, L-cysteine-forming) (MNXR15807_i), EC 2.5.1.47, 2.5.1.49, 4.2.99.8
   H(+) + thioredoxin + trioxidosulfanidosulfate(1-) + O-acetyl-L-serine zwitterion <-> thioredoxin disulfide + acetate + L-cysteine zwitterion + HSO(3)(-)  (intracellular)
   Genes: cysK [TTHA0347] or TTH_RS03945 [TTHA0760] or TTH_RS05865 [TTHA1156]

137. MNXR20754_i, EC 4.99.1.2
   H(+) + phenylmercury acetate <-> Hg(2+) + benzene + acetate  (intracellular)

138. MNXR32316_i, EC 2.1.1.152
   H(+) + S-adenosyl-L-homocysteine + acetate + precorrin-6A <-> precorrin-5(8-) + S-adenosyl-L-methionine + H2O  (intracellular)

139. MNXR6043_i, EC 2.1.1.107
   S-adenosyl-L-homocysteine + precorrin-2(7-) <-> S-adenosyl-L-methionine + precorrin-1(8-)  (intracellular)

140. S-adenosyl-L-methionine:uroporphyrinogen-III C-methyltransferase (MNXR5475_i), EC 2.1.1.107
   H(+) + S-adenosyl-L-homocysteine + precorrin-1(8-) <-> S-adenosyl-L-methionine + uroporphyrinogen III(8-)  (intracellular)

141. MNXR36765_i, EC 2.1.1.131
   2 H(+) + precorrin-4(8-) + S-adenosyl-L-homocysteine <-> S-adenosyl-L-methionine + precorrin-3B  (intracellular)
   Genes: MetaCyc_GH8R_2079_MONOMER

142. MNXR4115_i, EC 2.1.1.130
   H(+) + precorrin-3A(7-) + S-adenosyl-L-homocysteine <-> S-adenosyl-L-methionine + precorrin-2(7-)  (intracellular)

143. MNXR63613_i, EC 4.99.1.3
   4 H(+) + cobalt-precorrin-2 <-> precorrin-2(7-) + Co(2+)  (intracellular)

144. MNXR9219_i, EC 2.1.1.196
   2 H(+) + S-adenosyl-L-methionine + cobalt-precorrin-7 <-> CO(2) + S-adenosyl-L-homocysteine + cobalt-precorrin-8x  (intracellular)
   Genes: MetaCyc_GH8R_2076_MONOMER

145. MNXR37818_i
   cobalt-precorrin-8x <-> cobyrinate  (intracellular)
   Genes: MetaCyc_GH8R_2075_MONOMER

146. MNXR63614_i, EC 6.3.5.11
   2 H2O + 2 ATP + 2 L-glutamine zwitterion + cobyrinate <-> 3 H(+) + 2 ADP + 2 L-glutamate + 2 phosphate + cob(II)yrinic acid a,c diamide(4-)  (intracellular)
   Genes: MetaCyc_GH8R_2066_MONOMER

147. MNXR62101_i, EC 1.16.8.1
   3 H(+) + flavin mononucleotide + 2 cob(I)yrinate a,c-diamide <-> FMNH2 + 2 cob(II)yrinic acid a,c diamide(4-)  (intracellular)
   Genes: MetaCyc_GH8R_2084_MONOMER

148. MNXR23444_i, EC 1.14.99.40
   H(+) + NADH(2-) + FMNH2 + dioxygen <-> 5,6-dimethylbenzimidazole + D-erythrose 4-phosphate(2-) + unknown + NAD(+)  (intracellular)
   Genes: MetaCyc_GH8R_2084_MONOMER

149. acyl-[acyl-carrier-protein]:NAD+ oxidoreductase (MNXR56671_i), EC 1.3.1.9
   H(+) + NADH(2-) + a trans-2-enoyl-[acyl-carrier protein] <-> NAD(+) + acyl-[acyl-carrier protein]  (intracellular)
   Genes: MetaCyc_GH8R_318_MONOMER

150. Acyl-[acyl-carrier protein]:NADP+ oxidoreductase (MNXR56664_i), EC 1.3.1.10, 1.3.1.39
   H(+) + a trans-2-enoyl-[acyl-carrier protein] + NADPH <-> NADP(+) + acyl-[acyl-carrier protein]  (intracellular)
   Genes: MetaCyc_GH8R_318_MONOMER

151. acyl-ACP:1-acyl-sn-glycerol-3-phosphate 2-O-acyltransferase (MNXR61131_i), EC 2.3.1.51
   a 1,2-diacylglycerol-3-phosphate + holo-[acyl-carrier protein] <-> 1-acyl-sn-glycerol 3-phosphate + acyl-[acyl-carrier protein]  (intracellular)
   Genes: MetaCyc_GH8R_1382_MONOMER

152. MNXR63931_i, EC 2.3.1.51
   a 1,2-diacylglycerol-3-phosphate + holo-[acyl-carrier protein] <-> 1-acyl-sn-glycerol 3-phosphate + a 2,3,4-saturated fatty acyl-[acp]  (intracellular)

153. acyl-ACP:sn-glycerol-3-phosphate 1-O-acyltransferase (MNXR61130_i), EC 2.3.1.15
   sn-glycerol 3-phosphate(2-) + acyl-[acyl-carrier protein] <-> 1-acyl-sn-glycerol 3-phosphate + holo-[acyl-carrier protein]  (intracellular)
   Genes: MetaCyc_GH8R_1788_MONOMER

154. MNXR37479_i
   intracellular S0 + holo-[acyl-carrier protein] <-> a perthiol + intracellular S0  (intracellular)

155. MNXR37480_i
   a DsrEFH complex + a perthiol <-> [DsrEFH complex] persulfide + holo-[acyl-carrier protein]  (intracellular)

156. MNXR21810_i
   a DsrEFH complex + [DsrC] persulfide <-> [DsrEFH complex] persulfide + a DsrC sulfur carrier protein  (intracellular)

157. MNXR21792_i
   a DsrC protein with an intramolecular disulfide bond <-> a DsrC sulfur carrier protein  (intracellular)

158. MNXR21790_i, EC 1.8.99.1
   3 H2O + [DsrC] persulfide <-> HSO(3)(-) + a DsrC sulfur carrier protein  (intracellular)
   Genes: MetaCyc_GH8R_702_MONOMER

159. MNXR63944_i, EC 2.8.1.-
   H(+) + thioredoxin disulfide + HSO(3)(-) + hydrogen sulfide <-> thioredoxin + trioxidosulfanidosulfate(1-)  (intracellular)
   Genes: MetaCyc_GH8R_1060_MONOMER or MetaCyc_GH8R_1661_MONOMER

160. MNXR64198_i
   thioredoxin <-> thioredoxin disulfide + 2 e(-)  (intracellular)

161. 2'-Deoxyribonucleoside diphosphate:oxidized-thioredoxin 2'-oxidoreductase (MNXR7457_i), EC 1.17.4.1
   thioredoxin + ribonucleoside diphosphate <-> thioredoxin disulfide + H2O + 2'-deoxyribonucleoside diphosphate  (intracellular)
   Genes: MetaCyc_GH8R_2231_MONOMER or MetaCyc_GH8R_78_MONOMER or MetaCyc_GH8R_2232_MONOMER

162. MNXR63596_i, EC 1.8.4.11
   thioredoxin + a protein-L-methionine-(S)-S-oxide <-> thioredoxin disulfide + H2O + L-methionine zwitterion  (intracellular)
   Genes: MetaCyc_GH8R_2155_MONOMER

163. MNXR49860_i, EC 2.8.1.-
   H(+) + S-adenosyl-L-homocysteine + 5'-deoxyadenosine + L-methionine zwitterion + an unsulfurated sulfur acceptor + 2-methylthio-N-6-isopentyl adenosine-37 tRNA <-> 2 S-adenosyl-L-methionine + N-6-isopentyl adenosine-37 tRNA + S-sulfanyl-[acceptor]  (intracellular)
   Genes: MetaCyc_GH8R_1342_MONOMER

164. MNXR49618_i
   an L-cysteine desulfurase + S-sulfanyl-[acceptor] <-> an [L-cysteine desulfurase]-S-sulfanyl-L-cysteine + a sulfur acceptor  (intracellular)
   Genes: MetaCyc_GH8R_477_MONOMER

165. MNXR24160_i, EC 2.8.1.7
   L-cysteine zwitterion + an L-cysteine desulfurase <-> L-alanine zwitterion + an [L-cysteine desulfurase]-S-sulfanyl-L-cysteine  (intracellular)
   Genes: MetaCyc_GH8R_477_MONOMER

166. MNXR22265_i
   AMP + an L-cysteine desulfurase + a thiocarboxy-adenylated-[ThiS-Protein] <-> an [L-cysteine desulfurase]-S-sulfanyl-L-cysteine + a carboxy-adenylated-[ThiS sulfur-carrier protein]  (intracellular)

167. MNXR24016_i
   a ThiI sulfur-carrier protein + AMP + a thiocarboxy-adenylated-[ThiS-Protein] <-> a [ThiI sulfur-carrier protein]-S-sulfanylcysteine + a carboxy-adenylated-[ThiS sulfur-carrier protein]  (intracellular)

168. MNXR49832_i, EC 2.8.1.7
   L-cysteine zwitterion + a [ThiI sulfur-carrier protein]-L-cysteine <-> a [ThiI sulfur-carrier protein]-S-sulfanylcysteine + L-alanine zwitterion  (intracellular)
   Genes: MetaCyc_GH8R_477_MONOMER

169. MNXR24150_i, EC 4.4.1.-
   H2O + 3-sulfino-L-alanine <-> L-alanine zwitterion + HSO(3)(-)  (intracellular)
   Genes: MetaCyc_GH8R_477_MONOMER

170. MNXR62633_i, EC 2.8.1.7
   H(+) + L-cysteine zwitterion + a sulfur acceptor <-> L-alanine zwitterion + S-sulfanyl-[acceptor]  (intracellular)
   Genes: MetaCyc_GH8R_477_MONOMER

171. MNXR49040_i, EC 2.8.1.6
   H(+) + biotin + 2 5'-deoxyadenosine + 2 L-methionine zwitterion + an unsulfurated sulfur acceptor <-> dethiobiotin(1-) + 2 S-adenosyl-L-methionine + S-sulfanyl-[acceptor]  (intracellular)
   Genes: MetaCyc_GH8R_632_MONOMER

172. MNXR17541_i, EC 2.1.1.-
   H(+) + S-adenosyl-L-homocysteine + cobalt-precorrin-7 <-> S-adenosyl-L-methionine + cobalt-precorrin-6B  (intracellular)
   Genes: MetaCyc_GH8R_2076_MONOMER

173. MNXR1262_i
   H(+) + cobalt-precorrin-6A + NADPH <-> cobalt-precorrin-6B + NADP(+)  (intracellular)

174. RXN-14023
   glycolaldehyde + H(+) + NADPH <-> ethylene glycol + NADP(+)  (intracellular)
   Genes: MetaCyc_GH8R_999_MONOMER

175. MNXR24265_i, EC 1.6.5.-
   3 H(+) + methyl-1,4-benzoquinone + NADPH <-> methyl-1,4-benzoquinol + NADP(+)  (intracellular)
   Genes: MetaCyc_GH8R_694_MONOMER or MetaCyc_GH8R_1985_MONOMER

176. NADPH2:quinone oxidoreductase (MNXR35716_i), EC 1.6.5.5
   a quinone + NADPH <-> NADP(+) + semiquinone  (intracellular)
   Genes: MetaCyc_GH8R_161_MONOMER or MetaCyc_GH8R_1564_MONOMER

177. RXN-14050
   1-pyrroline-3-hydroxy-5-carboxylate + NADP(+) + 2 H2O <-> NADPH + H(+) + 4-hydroxy-L-glutamate: C5H8NO5  (intracellular)
   Genes: MetaCyc_GH8R_1617_MONOMER

178. MNXR49847_i, EC 1.6.5.10
   H(+) + an electron-transfer-related quinone + NADPH <-> NADP(+) + an electron-transfer-related quinol  (intracellular)
   Genes: MetaCyc_GH8R_161_MONOMER or MetaCyc_GH8R_1564_MONOMER

179. MNXR6719_i, EC 1.1.1.128, 1.1.1.264
   H(+) + NADPH + 5-dehydro-D-gluconate <-> L-idonate + NADP(+)  (intracellular)
   Genes: MetaCyc_GH8R_594_MONOMER

180. MNXR23866_i, EC 1.3.1.39
   H(+) + NADPH + a trans hex-2-enoyl-[acp] <-> NADP(+) + a hexanoyl-[acp]  (intracellular)
   Genes: MetaCyc_GH8R_318_MONOMER

181. MNXR23949_i, EC 1.3.1.9
   H(+) + NADH(2-) + a trans hex-2-enoyl-[acp] <-> a hexanoyl-[acp] + NAD(+)  (intracellular)

182. MNXR37881_i, EC 2.3.1.41
   CO(2) + a 3-oxo-octanoyl-[acp] + holo-[acyl-carrier protein] <-> a malonyl-[acp] + a hexanoyl-[acp]  (intracellular)

183. MNXR37316_i, EC 2.3.1.41
   a 3-oxo-cis-Δ9-hexadecenoyl-[acp] + CO(2) + holo-[acyl-carrier protein] <-> a cis-Δ7-tetradecenoyl-[acp] + a malonyl-[acp]  (intracellular)

184. MNXR20967_i, EC 1.3.1.10
   H(+) + a trans-Δ3-cis-Δ7-tetradecenoyl-[acp] + NADPH <-> a cis-Δ7-tetradecenoyl-[acp] + NADP(+)  (intracellular)
   Genes: MetaCyc_GH8R_318_MONOMER

185. MNXR23876_i, EC 1.3.1.39
   H(+) + NADPH + a trans dodec-2-enoyl-[acp] <-> NADP(+) + a dodecanoyl-[acp]  (intracellular)
   Genes: MetaCyc_GH8R_318_MONOMER

186. MNXR23952_i, EC 1.3.1.9
   H(+) + NADH(2-) + a trans dodec-2-enoyl-[acp] <-> a dodecanoyl-[acp] + NAD(+)  (intracellular)

187. MNXR37884_i, EC 2.3.1.41
   CO(2) + a 3-oxo-myristoyl-[acp] + holo-[acyl-carrier protein] <-> a dodecanoyl-[acp] + a malonyl-[acp]  (intracellular)

188. RXN3O-1803
   a palmitoyl-[acp] + a malonyl-[acp] <-> a 3-oxo-stearoyl-[acp] + CO(2) + holo-[acyl-carrier protein]  (intracellular)

189. MNXR23932_i, EC 1.1.1.100
   H(+) + a 3-oxo-stearoyl-[acp] + NADPH <-> a (R)-3-hydroxystearoyl-[acp] + NADP(+)  (intracellular)
   Genes: MetaCyc_GH8R_2043_MONOMER or MetaCyc_GH8R_436_MONOMER or MetaCyc_GH8R_781_MONOMER

190. MNXR23883_i, EC 1.3.1.39
   H(+) + NADPH + a trans hexadecenoyl-[acp] <-> a palmitoyl-[acp] + NADP(+)  (intracellular)
   Genes: MetaCyc_GH8R_318_MONOMER

191. MNXR23954_i, EC 1.3.1.9
   H(+) + NADH(2-) + a trans hexadecenoyl-[acp] <-> a palmitoyl-[acp] + NAD(+)  (intracellular)

192. MNXR37887_i, EC 3.1.2.14
   H2O + a palmitoyl-[acp] <-> H(+) + palmitate + holo-[acyl-carrier protein]  (intracellular)

193. MNXR37888_i, EC 3.1.2.14
   H2O + a palmitoleoyl-[acp] <-> H(+) + holo-[acyl-carrier protein] + palmitoleate  (intracellular)

194. MNXR37885_i, EC 2.3.1.41
   CO(2) + a 3-oxo-palmitoyl-[acp] + holo-[acyl-carrier protein] <-> a myristoyl-[acp] + a malonyl-[acp]  (intracellular)

195. MNXR23953_i, EC 1.3.1.9
   H(+) + NADH(2-) + a trans tetradec-2-enoyl-[acp] <-> a myristoyl-[acp] + NAD(+)  (intracellular)

196. MNXR23880_i, EC 1.3.1.39
   H(+) + NADPH + a trans tetradec-2-enoyl-[acp] <-> NADP(+) + a myristoyl-[acp]  (intracellular)
   Genes: MetaCyc_GH8R_318_MONOMER

197. MNXR23862_i, EC 1.3.1.39
   H(+) + NADPH + a crotonyl-[acp] <-> NADP(+) + a butyryl-[acp]  (intracellular)
   Genes: MetaCyc_GH8R_318_MONOMER

198. MNXR23948_i, EC 1.3.1.9
   H(+) + NADH(2-) + a crotonyl-[acp] <-> a butyryl-[acp] + NAD(+)  (intracellular)

199. MNXR37880_i, EC 2.3.1.41
   CO(2) + a 3-oxo-hexanoyl-[acp] + holo-[acyl-carrier protein] <-> a butyryl-[acp] + a malonyl-[acp]  (intracellular)

200. MNXR37883_i, EC 2.3.1.41
   CO(2) + a 3-oxo-dodecanoyl-[acp] + holo-[acyl-carrier protein] <-> a decanoyl-[acp] + a malonyl-[acp]  (intracellular)

201. MNXR23951_i, EC 1.3.1.9
   H(+) + NADH(2-) + a trans-Δ2-decenoyl-[acp] <-> a decanoyl-[acp] + NAD(+)  (intracellular)

202. MNXR23872_i, EC 1.3.1.39
   H(+) + NADPH + a trans-Δ2-decenoyl-[acp] <-> NADP(+) + a decanoyl-[acp]  (intracellular)

203. MNXR20971_i, EC 1.3.1.10
   H(+) + a trans-Δ3-cis-Δ9-hexadecenoyl-[acp] + NADPH <-> NADP(+) + a palmitoleoyl-[acp]  (intracellular)
   Genes: MetaCyc_GH8R_318_MONOMER

204. MNXR36778_i, EC 2.3.1.179
   a 3-oxo-cis-vaccenoyl-[acp] + CO(2) + holo-[acyl-carrier protein] <-> a palmitoleoyl-[acp] + a malonyl-[acp]  (intracellular)

205. MNXR19386_i, EC 2.3.1.180
   CoA + CO(2) + an acetoacetyl-[acp] <-> acetyl-CoA(4-) + a malonyl-[acp]  (intracellular)
   Genes: MetaCyc_GH8R_434_MONOMER or MetaCyc_GH8R_438_MONOMER

206. MNXR62388_i, EC 2.3.1.180
   a 3-oxo-glutaryl-[acp] methyl ester + CoA + CO(2) <-> a malonyl-[acp] + malonyl-CoA methyl ester  (intracellular)
   Genes: MetaCyc_GH8R_438_MONOMER

207. MNXR62017_i, EC 2.3.1.39
   H(+) + holo-[acyl-carrier protein] + malonyl-CoA <-> CoA + a malonyl-[acp]  (intracellular)
   Genes: MetaCyc_GH8R_437_MONOMER

208. MNXR47463_i, EC 2.3.1.41
   CO(2) + an acetoacetyl-[acp] + holo-[acyl-carrier protein] <-> acetyl-[acyl-carrier protein] + a malonyl-[acp]  (intracellular)
   Genes: MetaCyc_GH8R_434_MONOMER

209. MNXR24531_i, EC 2.3.1.41
   CoA + CO(2) + a 3-oxo-behenoyl-[acp] <-> icosanoyl-CoA(4-) + a malonyl-[acp]  (intracellular)
   Genes: MetaCyc_GH8R_434_MONOMER

210. MNXR37931_i
   a cis-Δ3-decenoyl-[acp] + a malonyl-[acp] <-> a 3-oxo-cis-Δ5-dodecenoyl-[acp] + CO(2) + holo-[acyl-carrier protein]  (intracellular)
   Genes: MetaCyc_GH8R_434_MONOMER

211. MNXR24130_i, EC 1.1.1.100
   H(+) + a 3-oxo-cis-Δ5-dodecenoyl-[acp] + NADPH <-> a 3R-hydroxy cis Δ5-dodecenoyl-[acp] + NADP(+)  (intracellular)
   Genes: MetaCyc_GH8R_2043_MONOMER or MetaCyc_GH8R_436_MONOMER or MetaCyc_GH8R_781_MONOMER

212. MNXR24131_i, EC 4.2.1.59
   a trans-Δ3-cis-Δ5-dodecenoyl-[acp] + H2O <-> a 3R-hydroxy cis Δ5-dodecenoyl-[acp]  (intracellular)

213. RXN3O-5293
   a stearoyl-[acp] + NADP(+) <-> a trans-octadec-2-enoyl-[acp] + NADPH + H(+)  (intracellular)

214. MNXR23934_i, EC 1.3.1.9
   H(+) + NADH(2-) + a trans-octadec-2-enoyl-[acp] <-> a stearoyl-[acp] + NAD(+)  (intracellular)

215. MNXR21100_i, EC 1.1.1.1
   H(+) + NADH(2-) + 3-methoxy-4-hydroxyphenylglycolaldehyde <-> 3-methoxy-4-hydroxyphenylglycol + NAD(+)  (intracellular)
   Genes: MetaCyc_GH8R_488_MONOMER

216. MNXR22914_i, EC 1.1.1.1
   H(+) + NADH(2-) + 3-methylthiopropanal <-> 3-methylthiopropanol + NAD(+)  (intracellular)
   Genes: MetaCyc_GH8R_488_MONOMER

217. Secondary_alcohol:NAD+ oxidoreductase (MNXR8926_i), EC 1.1.1.1, 1.1.1.-
   H(+) + NADH(2-) + ketone <-> a secondary alcohol + NAD(+)  (intracellular)
   Genes: MetaCyc_GH8R_488_MONOMER

218. MNXR3068_i, EC 1.1.1.286, 1.1.1.41
   D-threo-isocitrate(3-) + NAD(+) <-> NADH(2-) + CO(2) + 2-oxoglutarate  (intracellular)
   Genes: MetaCyc_GH8R_1572_MONOMER

219. MNXR19607_i, EC 1.2.4.2
   2 H(+) + a [2-oxoglutarate dehydrogenase E2 protein] N6-lipoyl-L-lysine + 2-oxoglutarate <-> a [2-oxoglutarate dehydrogenase E2 protein] N6-S-succinyldihydrolipoyl-L-lysine + CO(2)  (intracellular)
   Genes: MetaCyc_GH8R_301_MONOMER or MetaCyc_GH8R_302_MONOMER or MetaCyc_GH8R_303_MONOMER

220. MNXR63852_i, EC 2.3.1.61
   H(+) + a [2-oxoglutarate dehydrogenase E2 protein] N6-dihydrolipoyl-L-lysine + succinyl-CoA <-> CoA + a [2-oxoglutarate dehydrogenase E2 protein] N6-S-succinyldihydrolipoyl-L-lysine  (intracellular)
   Genes: MetaCyc_GH8R_301_MONOMER or MetaCyc_GH8R_302_MONOMER

221. MNXR62031_i, EC 4.1.1.41
   H(+) + (S)-methylmalonyl-CoA <-> CO(2) + propanoyl-CoA  (intracellular)
   Genes: MetaCyc_GH8R_1180_MONOMER or MetaCyc_GH8R_1596_MONOMER

222. MNXR62080_i, EC 6.4.1.3
   H(+) + ADP + phosphate + (S)-methylmalonyl-CoA <-> ATP + bicarbonate + propanoyl-CoA  (intracellular)
   Genes: MetaCyc_GH8R_1180_MONOMER or MetaCyc_GH8R_1596_MONOMER

223. MNXR6776_i, EC 4.1.1.31
   oxaloacetate + phosphate <-> bicarbonate + phosphoenolpyruvate  (intracellular)
   Genes: MetaCyc_GH8R_653_MONOMER

224. MNXR20175_i, EC 6.3.4.14
   H(+) + a carboxylated-biotinylated [BCCP dimer] + ADP + phosphate <-> ATP + bicarbonate + a biotinylated [BCCP dimer]  (intracellular)
   Genes: MetaCyc_GH8R_1155_MONOMER

225. MNXR61852_i, EC 6.4.1.2
   H(+) + ADP + phosphate + malonyl-CoA <-> acetyl-CoA(4-) + ATP + bicarbonate  (intracellular)
   Genes: MetaCyc_GH8R_1155_MONOMER or MetaCyc_GH8R_1156_MONOMER or MetaCyc_GH8R_1180_MONOMER or MetaCyc_GH8R_1596_MONOMER or MetaCyc_GH8R_1809_MONOMER

226. R07641 (MNXR1067_i), EC 6.3.4.16, 6.3.5.5
   2 H(+) + carbamoyl phosphate(2-) + 2 ADP + phosphate <-> NH4(+) + 2 ATP + bicarbonate  (intracellular)
   Genes: MetaCyc_GH8R_294_MONOMER or MetaCyc_GH8R_637_MONOMER

227. MNXR37222_i, EC 2.5.1.61
   4 H(+) + H2O + 4 porphobilinogen(1-) <-> 4 H(+) + 4 NH4(+) + hydroxymethylbilane  (intracellular)
   Genes: MetaCyc_GH8R_362_MONOMER

228. MNXR32575_i, EC 4.2.1.75
   H2O + uroporphyrinogen III(8-) <-> hydroxymethylbilane  (intracellular)
   Genes: MetaCyc_GH8R_1544_MONOMER or MetaCyc_GH8R_701_MONOMER

229. L-glutamate:ferredoxin oxidoreductase (deaminating) (MNXR61343_i), EC 1.4.7.1
   3 H(+) + NH4(+) + 2 reduced ferredoxin + 2-oxoglutarate <-> 2 oxidized ferredoxin + H2O + L-glutamate  (intracellular)
   Genes: MetaCyc_GH8R_1505_MONOMER

230. MNXR61480_i, EC 1.2.7.3
   CO(2) + 2 reduced ferredoxin + succinyl-CoA <-> CoA + 2 oxidized ferredoxin + 2-oxoglutarate  (intracellular)
   Genes: MetaCyc_GH8R_2006_MONOMER

231. MNXR61625_i
   CoA + 2-oxoglutarate + NAD(+) <-> NADH(2-) + CO(2) + succinyl-CoA  (intracellular)
   Genes: MetaCyc_GH8R_301_MONOMER or MetaCyc_GH8R_302_MONOMER

232. MNXR64187_i, EC 6.2.1.5
   ADP + phosphate + succinyl-CoA <-> CoA + succinate(2-) + ATP  (intracellular)
   Genes: MetaCyc_GH8R_562_MONOMER or MetaCyc_GH8R_563_MONOMER

233. MNXR64188_i, EC 6.2.1.4
   H(+) + CoA + succinate(2-) + GTP <-> GDP(2-) + phosphate + succinyl-CoA  (intracellular)
   Genes: MetaCyc_GH8R_562_MONOMER or MetaCyc_GH8R_563_MONOMER

234. MNXR62033_i, EC 5.4.99.2
   (R)-methylmalonyl-CoA <-> succinyl-CoA  (intracellular)
   Genes: MetaCyc_GH8R_1070_MONOMER or MetaCyc_GH8R_1071_MONOMER or MetaCyc_GH8R_1280_MONOMER

235. Itaconate:CoA ligase (GDP-forming) (MNXR55661_i), EC 6.2.1.4
   H(+) + CoA + itaconate(2-) + GTP <-> itaconyl-CoA(5-) + GDP(2-) + phosphate  (intracellular)
   Genes: MetaCyc_GH8R_562_MONOMER or MetaCyc_GH8R_563_MONOMER

236. MNXR63988_i, EC 1.17.4.-
   H2O + dGDP + an oxidized NrdH glutaredoxin-like protein <-> GDP(2-) + a reduced NrdH glutaredoxin-like protein  (intracellular)

237. MNXR62119_i, EC 1.17.4.-
   CDP + an oxidized NrdH glutaredoxin-like protein <-> H2O + dCDP + a reduced NrdH glutaredoxin-like protein  (intracellular)

238. MNXR63986_i, EC 1.17.4.-
   UDP + a reduced NrdH glutaredoxin-like protein <-> H2O + dUDP + an oxidized NrdH glutaredoxin-like protein  (intracellular)

239. MNXR63987_i, EC 1.17.4.-
   H2O + dADP + an oxidized NrdH glutaredoxin-like protein <-> ADP + a reduced NrdH glutaredoxin-like protein  (intracellular)

240. MNXR55552_i, EC 2.7.6.5
   H(+) + guanosine 3',5'-bis(diphosphate) + AMP <-> ATP + GDP(2-)  (intracellular)
   Genes: MetaCyc_GH8R_1758_MONOMER

241. MNXR55084_i, EC 1.4.3.-, 1.4.3.16
   H(+) + succinate(2-) + Iminoaspartate <-> L-aspartate(1-) + fumarate(2-)  (intracellular)
   Genes: MetaCyc_GH8R_1014_MONOMER

242. MNXR20784_i, EC 6.3.4.5
   H(+) + canavaninosuccinate + diphosphate(3-) + AMP <-> O-ureidohomoserine + ATP + L-aspartate(1-)  (intracellular)
   Genes: MetaCyc_GH8R_298_MONOMER

243. MNXR23556_i, EC 2.1.3.-
   carbamoyl phosphate(2-) + L-canaline <-> O-ureidohomoserine + phosphate  (intracellular)
   Genes: MetaCyc_GH8R_1232_MONOMER

244. MNXR22505_i, EC 4.3.2.1
   L-canavanine + fumarate(2-) <-> canavaninosuccinate  (intracellular)
   Genes: MetaCyc_GH8R_297_MONOMER

245. MNXR52112_i, EC 1.3.5.4
   succinate(2-) + a menaquinone <-> a menaquinol + fumarate(2-)  (intracellular)
   Genes: MetaCyc_GH8R_1490_MONOMER

246. MNXR63934_i, EC 1.3.5.3
   protoporphyrinogen(2-) + 3 a menaquinone <-> 3 a menaquinol + Protoporphyrin  (intracellular)

247. MNXR52452_i, EC 1.1.5.4
   a menaquinol + oxaloacetate <-> a menaquinone + (S)-malate  (intracellular)

248. MNXR3074_i, EC 4.1.3.1
   D-threo-isocitrate(3-) <-> succinate(2-) + glyoxylate  (intracellular)
   Genes: MetaCyc_GH8R_1881_MONOMER

249. RXN-13990
   L-4-hydroxy-2-keto-glutarate: C5H4O6 <-> glyoxylate + pyruvate  (intracellular)
   Genes: MetaCyc_GH8R_2095_MONOMER

250. MNXR22522_i
   2 H2O + acetyl-CoA(4-) <-> 5 H(+) + CoA + glyoxylate  (intracellular)

251. MNXR62931_i, EC 1.4.3.19
   H(+) + 2-iminoacetate + H2O <-> NH4(+) + glyoxylate  (intracellular)

252. Monocarboxylic acid amide amidohydrolase (MNXR35946_i), EC 3.5.1.4
   H2O + monocarboxylic acid amide <-> H(+) + NH4(+) + fatty acid anion  (intracellular)
   Genes: MetaCyc_GH8R_1841_MONOMER

253. MNXR61872_i, EC 3.5.1.14
   H2O + an N-acylated aliphatic-L-amino acid <-> fatty acid anion + an aliphatic L-amino acid  (intracellular)
   Genes: MetaCyc_GH8R_534_MONOMER

254. MNXR63220_i, EC 1.2.1.3
   H2O + fatty aldehyde + NAD(+) <-> H(+) + NADH(2-) + fatty acid anion  (intracellular)
   Genes: MetaCyc_GH8R_898_MONOMER

255. Acyl-CoA hydrolase (MNXR10704_i), EC 3.1.2.18, 3.1.2.19, 3.1.2.20
   H2O + acyl-CoA <-> H(+) + CoA + fatty acid anion  (intracellular)
   Genes: MetaCyc_GH8R_1849_MONOMER

256. Acyl phosphate phosphohydrolase (MNXR6741_i), EC 3.6.1.7
   H(+) + fatty acid anion + phosphate <-> acyl monophosphate + H2O  (intracellular)
   Genes: MetaCyc_GH8R_592_MONOMER

257. RXN66-478
   phytol + NAD(+) <-> phytenal: C20H38O + NADH(2-) + H(+)  (intracellular)
   Genes: MetaCyc_GH8R_488_MONOMER

258. 3-Methylbutanol:NAD(P) oxidoreductase (MNXR16261_i), EC 1.1.1.1, 1.1.1.265
   H(+) + NADH(2-) + 3-methylbutanal <-> isoamylol + NAD(+)  (intracellular)
   Genes: MetaCyc_GH8R_488_MONOMER

259. MNXR63156_i, EC 1.2.1.10
   H(+) + NADH(2-) + isobutyryl-CoA <-> CoA + isobutyraldehyde + NAD(+)  (intracellular)
   Genes: MetaCyc_GH8R_2270_MONOMER

260. MNXR22886_i, EC 4.1.1.72
   H(+) + 3-methyl-2-oxobutanoate <-> CO(2) + isobutyraldehyde  (intracellular)

261. MNXR22890_i, EC 1.1.1.1
   H(+) + NADH(2-) + isobutyraldehyde <-> isobutanol + NAD(+)  (intracellular)
   Genes: MetaCyc_GH8R_488_MONOMER

262. MNXR22689_i, EC 1.1.1.1
   H(+) + NADH(2-) + 3-indoleglycolaldehyde <-> NAD(+) + indole-3-glycol  (intracellular)
   Genes: MetaCyc_GH8R_488_MONOMER

263. MNXR22908_i, EC 1.1.1.1
   H(+) + NADH(2-) + 2-methylbutanal <-> 2-methylbutan-1-ol + NAD(+)  (intracellular)
   Genes: MetaCyc_GH8R_488_MONOMER

264. MNXR20330_i, EC 1.3.1.9
   H(+) + NADH(2-) + a trans-2-enoyl-[acyl-carrier protein] <-> a 2,3,4-saturated fatty acyl-[acp] + NAD(+)  (intracellular)

265. MNXR20331_i, EC 1.3.1.10
   H(+) + a trans-2-enoyl-[acyl-carrier protein] + NADPH <-> NADP(+) + a 2,3,4-saturated fatty acyl-[acp]  (intracellular)

266. MNXR36837_i, EC 2.3.1.41
   CO(2) + a 3-oxoacyl-[acp] + holo-[acyl-carrier protein] <-> a 2,3,4-saturated fatty acyl-[acp] + a malonyl-[acp]  (intracellular)
   Genes: MetaCyc_GH8R_434_MONOMER

267. MNXR21508_i, EC 1.3.1.10
   H(+) + an enoylglutaryl-[acp] methyl ester + NADPH <-> a glutaryl-[acp] methyl ester + NADP(+)  (intracellular)
   Genes: MetaCyc_GH8R_318_MONOMER

268. D-Gluconate:NADP+ 5-oxidoreductase (MNXR7181_i), EC 1.1.1.69
   H(+) + NADPH + 5-dehydro-D-gluconate <-> D-gluconate + NADP(+)  (intracellular)
   Genes: MetaCyc_GH8R_2039_MONOMER

269. MNXR21512_i, EC 1.3.1.10
   H(+) + an enoylpimelyl-[acp] methyl ester + NADPH <-> a pimelyl-[acp] methyl ester + NADP(+)  (intracellular)
   Genes: MetaCyc_GH8R_318_MONOMER

270. MNXR3146_i, EC 1.1.1.86
   H(+) + (S)-2-hydroxy-2-ethyl-3-oxobutanoate + NADPH <-> (2R,3R)-2,3-dihydroxy-3-methylpentanoate + NADP(+)  (intracellular)
   Genes: MetaCyc_GH8R_1244_MONOMER

271. MNXR20718_i, EC 1.-.-.-
   an oxidized nitroaromatic compound + NADPH <-> a reduced nitroaromatic compound + NADP(+)  (intracellular)
   Genes: MetaCyc_GH8R_281_MONOMER